Methionine and cysteine metabolism in Acinetobacter baumannii AB 1582 8
Subsystem of AGORA2 Acinetobacter baumannii AB 1582 8, a genome-scale metabolic model of Acinetobacter baumannii AB 1582 8, version 2.01. It holds 22 reactions and 25 genes.

reaction | equation | compartment | EC | gene rule | PMID
AHSERL3: O-Acetyl-L-homoserine acetate-lyase | O-Acetyl-L-homoserine + Reduced thioredoxin + thiosulfate(2-) <-> Acetate + proton + L-homocysteine + Sulfite + Oxidized thioredoxin | cytosol | 2.5.1.49 | B741_RS0112140 or B741_RS0119065 | -
CYSS3r: cysteine synthase (Thiosulfate) | O-Acetyl-L-serine + Reduced thioredoxin + thiosulfate(2-) <-> Acetate + L-cysteine + proton + Sulfite + Oxidized thioredoxin | cytosol | 2.5.1.47 | B741_RS0120295 | -
CYSDS: Cysteine Desulfhydrase | L-cysteine + Water -> Hydrogen sulfide + Ammonium + Pyruvate | cytosol | 4.4.1.1 | B741_RS0116705 | -
AHSERL2: O-acetylhomoserine (thiol)-lyase | O-Acetyl-L-homoserine + Hydrogen sulfide -> Acetate + proton + L-homocysteine | cytosol | 2.5.1.49 | 1221245.3.2269.peg or 1221245.3.3612.peg | -
AHC: Adenosylhomocysteinase | S-Adenosyl-L-homocysteine + Water <-> Adenosine + L-homocysteine | cytosol | 3.3.1.1 | B741_RS0106595 | -
CYSTS: Cystathionine Beta-Synthase | L-homocysteine + L-serine -> L-cystathionine + Water | cytosol | 4.2.1.22 | 1221245.3.155_7.peg or 1221245.3.3851_5.peg | -
CYSTL: cystathionine b-lyase | L-cystathionine + Water -> L-homocysteine + Ammonium + Pyruvate | cytosol | 4.4.1.8 | 1221245.3.3152_18.peg | -
HCYSMT: homocysteine S-methyltransferase | S-Adenosyl-L-methionine + L-homocysteine -> S-Adenosyl-L-homocysteine + proton + L-methionine | cytosol | 2.1.1.10 | 1221245.3.3056.peg | -
5MTHCYST: Methyltransferase | 5 Methyltetrahydropteroyltri L glutamate + S-Adenosyl-L-homocysteine + proton <-> S-Adenosyl-L-methionine + Tetrahydropteroyltri L glutamate | cytosol | 2.1.1.- | B741_RS0109865 | -
AHCYSNS_r: S-adenosylhomocysteine nucleosidase reversible | S-Adenosyl-L-homocysteine + Water <-> Adenine + S-Ribosyl-L-homocysteine | cytosol | 3.2.2.9 | B741_RS0110760 and B741_RS0110760 | -
METAT: Methionine Adenosyltransferase | ATP + Water + L-methionine -> S-Adenosyl-L-methionine + hydrogenphosphate + Diphosphate | cytosol | 2.5.1.6 | B741_RS0118205 | -
METSOXR1r: L-methionine-S-oxide reductase, reversible | L-Methionine Sulfoxide + Reduced thioredoxin <-> Water + L-methionine + Oxidized thioredoxin | cytosol | 1.8.4.13, 1.8.4.14 | B741_RS0114475 | -
HCYSMT2: Homocysteine Methyltransferase | L-homocysteine + S-Methyl-L-methionine -> proton + 2 L-methionine | cytosol | 2.1.1.10 | B741_RS0116200 | -
METS: Methionine Synthase | 5-Methyltetrahydrofolate + L-homocysteine -> proton + L-methionine + 5,6,7,8-Tetrahydrofolate | cytosol | 2.1.1.13 | 1221245.3.3007.peg | -
MTHPTGHM: 5 methyltetrahydropteroyltriglutamate homocysteine S methyltransferase | 5 Methyltetrahydropteroyltri L glutamate + L-homocysteine -> L-methionine + Tetrahydropteroyltri L glutamate | cytosol | 2.1.1.14 | 1221245.3.1836_18.peg | -
CYSS: cysteine synthase | O-Acetyl-L-serine + Hydrogen sulfide -> Acetate + L-cysteine + proton | cytosol | 2.5.1.47 | 1221245.3.155_7.peg or 1221245.3.3851_5.peg | -
SHSL2: O-succinylhomoserine lyase (H2S), irreversible | Hydrogen sulfide + O-Succinyl-L-homoserine -> proton + L-homocysteine + Succinate | cytosol | 4.2.99.9 | B741_RS0112140 or B741_RS0119065 | -
HSST: homoserine O-succinyltransferase | L-homoserine + Succinyl-CoA -> Coenzyme A + O-Succinyl-L-homoserine | cytosol | 2.3.1.46 | 1221245.3.2728.peg | -
RE3009C | Phosphoadenosine phosphosulfate + Reduced thioredoxin -> 2 proton + adenosine 3,5-bismonophosphate(4-) + Sulfite + Oxidized thioredoxin | cytosol | - | (B741_RS0113810 or B741_RS0116885) and B741_RS0113810 | -
SERATi: Serine acetyltransferase (EC 2.3.1.30) | Acetyl-CoA + L-serine -> O-Acetyl-L-serine + Coenzyme A | cytosol | 2.3.1.30 | 1221245.3.2806_1.peg or 1221245.3.905_1.peg | -
UNK3: 2-keto-4-methylthiobutyrate transamination | 2-keto-4-methylthiobutyrate + L-glutamate -> 2-Oxoglutarate + L-methionine | cytosol | 2.6.1.5, 2.6.1.57 | B741_RS0115200 | -
r0060: L-Serine Ammonia-Lyase Ec:4.3.1.17 | L-serine -> Ammonium + Pyruvate | cytosol | 4.3.1.17 | B741_RS0100650 and B741_RS0100650 | -

Genes: B741_RS0109865, B741_RS0106595, B741_RS0110760, 1221245.3.2269.peg, 1221245.3.3612.peg, B741_RS0112140, B741_RS0119065, B741_RS0116705, 1221245.3.155_7.peg, 1221245.3.3851_5.peg, B741_RS0120295, 1221245.3.3152_18.peg, 1221245.3.3056.peg, B741_RS0116200, 1221245.3.2728.peg, B741_RS0118205, 1221245.3.3007.peg, B741_RS0114475, 1221245.3.1836_18.peg, B741_RS0113810, B741_RS0116885, 1221245.3.2806_1.peg, 1221245.3.905_1.peg, B741_RS0115200, B741_RS0100650